A KEGG organism pathway
Organism: Corynebacterium glutamicum K051 (Prokaryotes > Bacteria > Actinomycetota > Corynebacterium)
Derived from the reference map by orthology, which does not show that the pathway is active here.

[Genes]
* SecD (WA5_1594): protein export protein SecD [K03072]
* SecF (WA5_1593): protein export protein SecF [K03074]
* SecE (WA5_0457): translocase [K03073]
* SecG (WA5_1522): protein-export membrane protein [K03075]
* SecY (WA5_0532): preprotein translocase SecY [K03076]
* SecN (WA5_1595): preprotein translocase subunit YajC [K03210]
* WA5_2839: putative inner membrane protein translocase component YidC [K03217]
* WA5_2991: putative inner membrane protein translocase component YidC [K03217]
* SecA (WA5_0726): translocase [K03070; EC 7.4.2.8]
* SecA2 (WA5_1384): translocase [K03070; EC 7.4.2.8]
* FtsY (WA5_1984): signal recognition particle GTPase [K03110]
* Srp (WA5_1980): signal recognition particle GTPase [K03106; EC 3.6.5.4]
* TatA (WA5_1434): twin argininte translocase protein A [K03116]
* WA5_2948: hypothetical protein [K03116]
* TatB (WA5_1077): sec-independent translocase [K03117]
* TatC (WA5_1433): Sec-independent protein secretion pathway component TatC [K03118]

This pathway is Bacterial secretion system - Corynebacterium glutamicum K051.
KEGG pathway cgu03070
Class: Environmental Information Processing > Membrane transport
